One subsystem of Gut microbiome atlas model msp_0568, a genome-scale metabolic model of Prevotella sp. CAG:1124 (metagenomic species pangenome msp_0568): 26 reactions.
The model file names no subsystems; reactions are grouped by the subsystem or pathway that their identifiers have in BiGG, VMH, KEGG or MetaCyc, so a group may be only a fragment of its pathway.

1. UTP:alpha-D-glucose-1-phosphate uridylyltransferase, EC 2.7.7.9
   UTP + Glucose-1-phosphate ⇌ PPi + UDP-glucose  (cytosol)

2. UDPglucose:NAD+ oxidoreductase, EC 1.1.1.22
   H2O + 2 NAD + UDP-glucose → 2 NADH + 3 H+ + UDPglucuronate  (cytosol)

3. D-xylose:NAD+ 1-oxidoreductase, EC 1.1.1.175, 1.1.1.121
   NAD + Xylose ⇌ NADH + H+ + D-Xylonolactone  (cytosol)

4. D-xylose:NADP+ 1-oxidoreductase, EC 1.1.1.179
   NADP + Xylose ⇌ NADPH + H+ + D-Xylonolactone  (cytosol)

5. D-Xylose ketol-isomerase, EC 5.3.1.5
   Xylose ⇌ D-Lyxulose  (cytosol)

6. ATP:D-xylulose 5-phosphotransferase, EC 2.7.1.17
   ATP + D-Lyxulose → ADP + D-Xylulose5-phosphate  (cytosol)

7. L-ribulose-5-phosphate 4-epimerase, EC 5.1.3.4
   L-ribulose-5-phosphate ⇌ D-Xylulose5-phosphate  (cytosol)

8. D-Lyxose ketol-isomerase, EC 5.3.1.15
   D-Lyxulose ⇌ D-Lyxose  (cytosol)

9. ATP:D-ribulose 5-phosphotransferase, EC 2.7.1.16, 2.7.1.47
   ATP + D-Ribulose → ADP + D-Ribulose5-phosphate  (cytosol)

10. D-Altronate hydro-lyase, EC 4.2.1.7
   D-Altronate → H2O + 2-keto-3-deoxygluconate  (cytosol)

11. L-Arabitol:NAD+ 1-oxidoreductase, EC 1.1.1.21
   NADH + H+ + L-Arabinose → NAD + L-Lyxitol  (cytosol)

12. L-Arabitol:NADP+ 1-oxidoreductase, EC 1.1.1.21
   NADPH + H+ + L-Arabinose → NADP + L-Lyxitol  (cytosol)

13. L-Arabinose ketol-isomerase, EC 5.3.1.4
   L-Arabinose ⇌ L-Ribulose  (cytosol)

14. ATP:L-ribulose 5-phosphotransferase, EC 2.7.1.16
   ATP + L-Ribulose → ADP + L-ribulose-5-phosphate  (cytosol)

15. ATP:L-rhamnulose 1-phosphotransferase, EC 2.7.1.5
   ATP + L-Lyxulose ⇌ ADP + L-Xylulose 1-phosphate  (cytosol)

16. L-Xylulose 1-phosphate lactaldehyde-lyase, EC 4.1.2.19
   L-Xylulose 1-phosphate → Glycerone-phosphate + Glycolaldehyde  (cytosol)

17. D-Mannonate:NAD+ 5-oxidoreductase, EC 1.1.1.57
   NAD + D-Mannonate ⇌ NADH + H+ + D-Fructuronate  (cytosol)

18. D-Glucuronate ketol-isomerase, EC 5.3.1.12
   Glucuronate ⇌ D-Fructuronate  (cytosol)

19. D-Altronate:NAD+ 3-oxidoreductase, EC 1.1.1.58
   NAD + D-Altronate ⇌ NADH + H+ + D-Tagaturonate  (cytosol)

20. D-Galacturonate ketol-isomerase, EC 5.3.1.12
   D-Galacturonate ⇌ D-Tagaturonate  (cytosol)

21. 4-(4-Deoxy-alpha-D-gluc-4-enuronosyl)-D-galacturonate lyase, EC 4.2.2.6
   4-(4-Deoxy-alpha-D-gluc-4-enuronosyl)-D-galacturonate → 2 5-Dehydro-4-deoxy-D-glucuronate  (cytosol)

22. 5-Dehydro-4-deoxy-D-glucuronate ketol-isomerase, EC 5.3.1.17
   5-Dehydro-4-deoxy-D-glucuronate ⇌ 2,5-Diketo-3-deoxy-D-gluconate  (cytosol)

23. 2-Dehydro-3-deoxy-D-gluconate:NAD+ 5-oxidoreductase, EC 1.1.1.125, 1.1.1.127
   NADH + H+ + 2,5-Diketo-3-deoxy-D-gluconate → NAD + 2-keto-3-deoxygluconate  (cytosol)

24. D-mannonate hydro-lyase, EC 4.2.1.8
   D-Mannonate → H2O + 2-keto-3-deoxygluconate  (cytosol)

25. rxn05122, EC 3.2.1.67
   H2O + Digalacturonate → 2 D-Galacturonate  (cytosol)

26. beta-D-Glucuronoside glucuronosohydrolase, EC 3.2.1.31
   H2O + Glucuronide → Alcohol + Glucuronate  (cytosol)

Subsystem: Pentose and glucuronate interconversions